# 2-Oxocarboxylic acid metabolism - Desulfotomaculum nigrificans
KEGG pathway dca01210
Organism: Desulfotomaculum nigrificans (Prokaryotes > Bacteria > Clostridia > Desulfotomaculum)
Derived from the reference map by orthology, which does not show that the pathway is active here.
Only part of this genome's gene assignments is listed here.
Class: Pathway map

[Valine/isoleucine biosynthesis, pyruvate => valine / 2-oxobutanoate => isoleucine (module M00019, complete in this genome)]
(1) Pyruvate => (S)-2-Acetolactate. (S)-2-Acetolactate + CO2 <=> 2 Pyruvate (R00226, EC 2.2.1.6). Catalysed by acetolactate synthase I/II/III large subunit: Desca_0268, Desca_0271; acetolactate synthase I/III small subunit: Desca_0269, Desca_0453.
(2) (S)-2-Acetolactate <=> 3-Hydroxy-3-methyl-2-oxobutanoic acid (R05071, EC 1.1.1.86). Catalysed by ketol-acid reductoisomerase: Desca_0270.
(3) 3-Hydroxy-3-methyl-2-oxobutanoic acid => (R)-2,3-Dihydroxy-3-methylbutanoate. (R)-2,3-Dihydroxy-3-methylbutanoate + NADP+ <=> 3-Hydroxy-3-methyl-2-oxobutanoic acid + NADPH + H+ (R04440, EC 1.1.1.86). Catalysed by ketol-acid reductoisomerase: Desca_0270.
* Alternative to steps 2-3: (S)-2-Acetolactate => (R)-2,3-Dihydroxy-3-methylbutanoate. (R)-2,3-Dihydroxy-3-methylbutanoate + NADP+ <=> (S)-2-Acetolactate + NADPH + H+ (R04439, EC 1.1.1.86). Catalysed by ketol-acid reductoisomerase: Desca_0270.
(4) (R)-2,3-Dihydroxy-3-methylbutanoate => 3-Methyl-2-oxobutanoic acid. (R)-2,3-Dihydroxy-3-methylbutanoate <=> 3-Methyl-2-oxobutanoic acid + H2O (R04441, EC 4.2.1.9). Catalysed by dihydroxy-acid dehydratase: Desca_0267.
(5) 3-Methyl-2-oxobutanoic acid <=> L-Valine. L-Valine + 2-Oxoglutarate <=> 3-Methyl-2-oxobutanoic acid + L-Glutamate (R01214, EC 2.6.1.42). Catalysed by branched-chain amino acid aminotransferase: Desca_1525.
(6) New starting compound: 2-Oxobutanoate => (S)-2-Aceto-2-hydroxybutanoate. Pyruvate + 2-Oxobutanoate <=> (S)-2-Aceto-2-hydroxybutanoate + CO2 (R08648, EC 2.2.1.6). Catalysed by acetolactate synthase I/II/III large subunit: Desca_0268, Desca_0271; acetolactate synthase I/III small subunit: Desca_0269, Desca_0453.
(7) (S)-2-Aceto-2-hydroxybutanoate <=> (R)-3-Hydroxy-3-methyl-2-oxopentanoate (R05069, EC 1.1.1.86). Catalysed by ketol-acid reductoisomerase: Desca_0270.
(8) (R)-3-Hydroxy-3-methyl-2-oxopentanoate => (R)-2,3-Dihydroxy-3-methylpentanoate. (R)-2,3-Dihydroxy-3-methylpentanoate + NADP+ <=> (R)-3-Hydroxy-3-methyl-2-oxopentanoate + NADPH + H+ (R05068, EC 1.1.1.86). Catalysed by ketol-acid reductoisomerase: Desca_0270.
(9) (R)-2,3-Dihydroxy-3-methylpentanoate => (S)-3-Methyl-2-oxopentanoic acid. (R)-2,3-Dihydroxy-3-methylpentanoate <=> (S)-3-Methyl-2-oxopentanoic acid + H2O (R05070, EC 4.2.1.9). Catalysed by dihydroxy-acid dehydratase: Desca_0267.
(10) (S)-3-Methyl-2-oxopentanoic acid <=> L-Isoleucine. L-Isoleucine + 2-Oxoglutarate <=> (S)-3-Methyl-2-oxopentanoic acid + L-Glutamate (R02199, EC 2.6.1.42). Catalysed by branched-chain amino acid aminotransferase: Desca_1525.

[Ornithine biosynthesis, glutamate => ornithine (module M00028, complete in this genome)]
(1) L-Glutamate => N-Acetyl-L-glutamate. Acetyl-CoA + L-Glutamate <=> CoA + N-Acetyl-L-glutamate (R00259, EC 2.3.1.1). Catalysed by amino-acid N-acetyltransferase: Desca_0452; glutamate N-acetyltransferase / amino-acid N-acetyltransferase: Desca_0256.
(2) N-Acetyl-L-glutamate => N-Acetyl-L-glutamate 5-phosphate. ATP + N-Acetyl-L-glutamate <=> ADP + N-Acetyl-L-glutamate 5-phosphate (R02649, EC 2.7.2.8). Catalysed by acetylglutamate kinase: Desca_0257.
(3) N-Acetyl-L-glutamate 5-phosphate => N-Acetyl-L-glutamate 5-semialdehyde. N-Acetyl-L-glutamate 5-semialdehyde + Orthophosphate + NADP+ <=> N-Acetyl-L-glutamate 5-phosphate + NADPH + H+ (R03443, EC 1.2.1.38). Catalysed by N-acetyl-gamma-glutamyl-phosphate reductase: Desca_0255.
(4) N-Acetyl-L-glutamate 5-semialdehyde => N-Acetylornithine. N-Acetylornithine + 2-Oxoglutarate <=> N-Acetyl-L-glutamate 5-semialdehyde + L-Glutamate (R02283, EC 2.6.1.11). Catalysed by acetylornithine/N-succinyldiaminopimelate aminotransferase: Desca_0258.
(5) N-Acetylornithine => L-Ornithine. N-Acetylornithine + L-Glutamate <=> L-Ornithine + N-Acetyl-L-glutamate (R02282, EC 2.3.1.35). Catalysed by glutamate N-acetyltransferase / amino-acid N-acetyltransferase: Desca_0256.

[Leucine biosynthesis, 2-oxoisovalerate => 2-oxoisocaproate (module M00432, complete in this genome)]
(1) 3-Methyl-2-oxobutanoic acid + Acetyl-CoA => alpha-Isopropylmalate. alpha-Isopropylmalate + CoA <=> Acetyl-CoA + 3-Methyl-2-oxobutanoic acid + H2O (R01213, EC 2.3.3.13). Catalysed by 2-isopropylmalate synthase: Desca_0272, Desca_0276.
(2) alpha-Isopropylmalate => (2R,3S)-3-Isopropylmalate. alpha-Isopropylmalate <=> 2-Isopropylmaleate + H2O (R03968, EC 4.2.1.33). Catalysed by 3-isopropylmalate/(R)-2-methylmalate dehydratase large subunit: Desca_0273, Desca_1728; 3-isopropylmalate/(R)-2-methylmalate dehydratase small subunit: Desca_0274, Desca_1727. Then: (2R,3S)-3-Isopropylmalate <=> 2-Isopropylmaleate + H2O (R04001, EC 4.2.1.33). Catalysed by 3-isopropylmalate/(R)-2-methylmalate dehydratase large subunit: Desca_0273, Desca_1728; 3-isopropylmalate/(R)-2-methylmalate dehydratase small subunit: Desca_0274, Desca_1727.
(3) (2R,3S)-3-Isopropylmalate => 4-Methyl-2-oxopentanoate. (2R,3S)-3-Isopropylmalate + NAD+ <=> (2S)-2-Isopropyl-3-oxosuccinate + NADH + H+ (R04426, EC 1.1.1.85). Catalysed by 3-isopropylmalate dehydrogenase: Desca_0275. Then: 4-Methyl-2-oxopentanoate + CO2 <=> (2S)-2-Isopropyl-3-oxosuccinate (R01652). Non-enzymatic.

[Isoleucine biosynthesis, pyruvate => 2-oxobutanoate (module M00535, partly present)]
(1) Pyruvate => (R)-2-Methylmalate. Reaction R07399.
(2) (R)-2-Methylmalate => 2-Methylmaleate. (R)-2-Methylmalate <=> 2-Methylmaleate + H2O (R03896, EC 4.2.1.35). Catalysed by 3-isopropylmalate/(R)-2-methylmalate dehydratase large subunit: Desca_0273, Desca_1728; 3-isopropylmalate/(R)-2-methylmalate dehydratase small subunit: Desca_0274, Desca_1727.
(3) 2-Methylmaleate => D-erythro-3-Methylmalate. 2-Methylmaleate + H2O <=> D-erythro-3-Methylmalate (R03898, EC 4.2.1.35). Catalysed by 3-isopropylmalate/(R)-2-methylmalate dehydratase large subunit: Desca_0273, Desca_1728; 3-isopropylmalate/(R)-2-methylmalate dehydratase small subunit: Desca_0274, Desca_1727.
(4) D-erythro-3-Methylmalate => 2-Oxobutanoate. 2-Oxobutanoate + CO2 + NADH + H+ <=> D-erythro-3-Methylmalate + NAD+ (R00994, EC 1.1.1.85). Catalysed by 3-isopropylmalate dehydrogenase: Desca_0275.

[Further reactions]
* Isocitrate => 2-Oxoglutarate. Isocitrate + NAD+ <=> 2-Oxoglutarate + CO2 + NADH + H+ (R00709, EC 1.1.1.41). Catalysed by isocitrate dehydrogenase (NAD+): Desca_1726.
* L-Aspartate => 4-Phospho-L-aspartate. ATP + L-Aspartate <=> ADP + 4-Phospho-L-aspartate (R00480, EC 2.7.2.4). Catalysed by aspartate kinase: Desca_1475, Desca_1999.
* 4-Phospho-L-aspartate => L-Aspartate 4-semialdehyde. L-Aspartate 4-semialdehyde + Orthophosphate + NADP+ <=> 4-Phospho-L-aspartate + NADPH + H+ (R02291, EC 1.2.1.11). Catalysed by aspartate-semialdehyde dehydrogenase: Desca_1476.
* Links 2-Oxoglutarate + L-Phenylalanine and L-Glutamate + Phenylpyruvate. L-Phenylalanine + 2-Oxoglutarate <=> Phenylpyruvate + L-Glutamate (R00694, EC 2.6.1.1). Catalysed by aspartate aminotransferase: Desca_1276; aspartate aminotransferase: Desca_2020.
* Links 2-Oxoglutarate + L-Tyrosine and L-Glutamate + 3-(4-Hydroxyphenyl)pyruvate. L-Tyrosine + 2-Oxoglutarate <=> 3-(4-Hydroxyphenyl)pyruvate + L-Glutamate (R00734, EC 2.6.1.1). Catalysed by aspartate aminotransferase: Desca_1276; aspartate aminotransferase: Desca_2020.
* 2-Oxoglutarate => Succinyl-CoA. 2 Reduced ferredoxin + Succinyl-CoA + CO2 + 2 H+ <=> 2 Oxidized ferredoxin + 2-Oxoglutarate + CoA (R01197, EC 1.2.7.11, 1.2.7.3). Catalysed by 2-oxoglutarate/2-oxoacid ferredoxin oxidoreductase subunit alpha: Desca_0033, Desca_1322, Desca_2084; 2-oxoglutarate/2-oxoacid ferredoxin oxidoreductase subunit beta: Desca_0034, Desca_1323, Desca_2083; 2-oxoglutarate ferredoxin oxidoreductase subunit delta: Desca_0036, Desca_1321, Desca_2085; 2-oxoglutarate ferredoxin oxidoreductase subunit gamma: Desca_0035, Desca_1324, Desca_2082.
* 2-Oxoglutarate => Succinyl-CoA. 2-Oxoglutarate + CoA + NAD+ <=> Succinyl-CoA + CO2 + NADH + H+ (R08549, EC 1.2.1.105). Catalysed by dihydrolipoyl dehydrogenase: Desca_0146, Desca_0393.
* 2-Oxoadipate => Glutaryl-CoA. 2-Oxoadipate + CoA + NAD+ <=> Glutaryl-CoA + CO2 + NADH + H+ (R01933, EC 1.2.1.-). Catalysed by dihydrolipoyl dehydrogenase: Desca_0146, Desca_0393.
* Pyruvate => Acetyl-CoA. Pyruvate + CoA + NAD+ <=> Acetyl-CoA + CO2 + NADH + H+ (R00209, EC 1.2.1.104). Catalysed by dihydrolipoyl dehydrogenase: Desca_0146, Desca_0393; pyruvate dehydrogenase E2 component (dihydrolipoyllysine-residue acetyltransferase): Desca_0775.
* Pyruvate => Acetyl-CoA. 2 Reduced ferredoxin + Acetyl-CoA + CO2 + 2 H+ <=> 2 Oxidized ferredoxin + Pyruvate + CoA (R01196, EC 1.2.7.11). Catalysed by 2-oxoglutarate/2-oxoacid ferredoxin oxidoreductase subunit alpha: Desca_0033, Desca_1322, Desca_2084; 2-oxoglutarate/2-oxoacid ferredoxin oxidoreductase subunit beta: Desca_0034, Desca_1323, Desca_2083.
* 3-Methyl-2-oxobutanoic acid => 2-Methylpropanoyl-CoA. 3-Methyl-2-oxobutanoic acid + CoA + NAD+ <=> 2-Methylpropanoyl-CoA + CO2 + NADH + H+ (R01210, EC 1.2.1.25). Catalysed by dihydrolipoyl dehydrogenase: Desca_0146, Desca_0393.
* 2-Oxobutanoate <=> (S)-2-Aminobutanoate. (S)-2-Aminobutanoate + 2-Oxoglutarate <=> 2-Oxobutanoate + L-Glutamate (R10991, EC 2.6.1.42). Catalysed by branched-chain amino acid aminotransferase: Desca_1525.
* (S)-3-Methyl-2-oxopentanoic acid => (S)-2-Methylbutanoyl-CoA. (S)-3-Methyl-2-oxopentanoic acid + CoA + NAD+ <=> (S)-2-Methylbutanoyl-CoA + CO2 + NADH + H+ (R03171, EC 1.2.1.25). Catalysed by dihydrolipoyl dehydrogenase: Desca_0146, Desca_0393.
* Oxaloacetate <=> L-Aspartate. L-Aspartate + 2-Oxoglutarate <=> Oxaloacetate + L-Glutamate (R00355, EC 2.6.1.1). Catalysed by aspartate aminotransferase: Desca_1276; aspartate aminotransferase: Desca_2020.
* alpha-Isopropylmalate => (2R,3S)-3-Isopropylmalate. (2R,3S)-3-Isopropylmalate <=> alpha-Isopropylmalate (R10170, EC 4.2.1.33). Catalysed by 3-isopropylmalate/(R)-2-methylmalate dehydratase large subunit: Desca_0273, Desca_1728; 3-isopropylmalate/(R)-2-methylmalate dehydratase small subunit: Desca_0274, Desca_1727.
* (2R,3S)-3-Isopropylmalate => 4-Methyl-2-oxopentanoate. (2R,3S)-3-Isopropylmalate + NAD+ <=> 4-Methyl-2-oxopentanoate + CO2 + NADH + H+ (R10052, EC 1.1.1.85). Catalysed by 3-isopropylmalate dehydrogenase: Desca_0275.
* 4-Methyl-2-oxopentanoate <=> L-Leucine. L-Leucine + 2-Oxoglutarate <=> 4-Methyl-2-oxopentanoate + L-Glutamate (R01090, EC 2.6.1.42). Catalysed by branched-chain amino acid aminotransferase: Desca_1525.
* 4-Methyl-2-oxopentanoate => 3-Methylbutanoyl-CoA. 4-Methyl-2-oxopentanoate + CoA + NAD+ <=> 3-Methylbutanoyl-CoA + CO2 + NADH + H+ (R01651, EC 1.2.1.25). Catalysed by dihydrolipoyl dehydrogenase: Desca_0146, Desca_0393.
* 2-(2'-Methylthio)ethylmalic acid <=> 3-(2'-Methylthio)ethylmalic acid (R08620, EC 4.2.1.170). Catalysed by 3-isopropylmalate/(R)-2-methylmalate dehydratase large subunit: Desca_0273, Desca_1728.
* Links 2-Oxo-5-methylthiopentanoic acid and Homomethionine. 2-Oxo-5-methylthiopentanoic acid + L-Amino acid <=> Homomethionine + 2-Oxo acid (R08622, EC 2.6.1.-). Catalysed by branched-chain amino acid aminotransferase: Desca_1525.
* 2-(3'-Methylthio)propylmalic acid <=> 3-(3'-Methylthio)propylmalic acid (R08624, EC 4.2.1.170). Catalysed by 3-isopropylmalate/(R)-2-methylmalate dehydratase large subunit: Desca_0273, Desca_1728.
* Links 2-Oxo-6-methylthiohexanoic acid and Dihomomethionine. 2-Oxo-6-methylthiohexanoic acid + L-Amino acid <=> Dihomomethionine + 2-Oxo acid (R08626, EC 2.6.1.-). Catalysed by branched-chain amino acid aminotransferase: Desca_1525.
* 2-(4'-Methylthio)butylmalic acid <=> 3-(4'-Methylthio)butylmalic acid (R08628, EC 4.2.1.170). Catalysed by 3-isopropylmalate/(R)-2-methylmalate dehydratase large subunit: Desca_0273, Desca_1728.
* 2-(5'-Methylthio)pentylmalic acid <=> 3-(5'-Methylthio)pentylmalic acid (R08634, EC 4.2.1.170). Catalysed by 3-isopropylmalate/(R)-2-methylmalate dehydratase large subunit: Desca_0273, Desca_1728.
* 2-(6'-Methylthio)hexylmalic acid <=> 3-(6'-Methylthio)hexylmalic acid (R08641, EC 4.2.1.170). Catalysed by 3-isopropylmalate/(R)-2-methylmalate dehydratase large subunit: Desca_0273, Desca_1728.
* 2-(7'-Methylthio)heptylmalic acid <=> 3-(7'-Methylthio)heptylmalic acid (R08645, EC 4.2.1.170). Catalysed by 3-isopropylmalate/(R)-2-methylmalate dehydratase large subunit: Desca_0273, Desca_1728.

[Modules complete in this genome]
* Valine/isoleucine biosynthesis, pyruvate => valine / 2-oxobutanoate => isoleucine (M00019)
* Ornithine biosynthesis, glutamate => ornithine (M00028)
* Leucine biosynthesis, 2-oxoisovalerate => 2-oxoisocaproate (M00432)
